Starch and sucrose metabolism in Streptococcus infantis ATCC 700779
Subsystem of AGORA 1.03 Streptococcus infantis ATCC 700779, a genome-scale metabolic model of Streptococcus infantis ATCC 700779. It holds 18 reactions and 8 genes.

1. Amylomaltase (maltotriose), EC 2.4.1.25
   Maltose + maltotriose => D-glucose + Maltotetraose  (cytosol)
   Genes: g.3632.peg.1311

2. beta-glucosidase (methyl-alpha-D-glucoside)
   H2O + alpha-Methyl-D-glucoside <=> D-glucose + methanol  (cytosol)
   Genes: g.3632.peg.1077

3. beta-glucosidase
   H2O + beta-Methylglucoside <=> D-glucose + methanol  (cytosol)
   Genes: g.3632.peg.1077

4. Amylomaltase (maltotetraose), EC 2.4.1.25
   Maltose + Maltotetraose => D-glucose + maltopentaose  (cytosol)
   Genes: g.3632.peg.1311

5. Amylomaltase (maltopentaose), EC 2.4.1.25
   Maltose + maltopentaose => D-glucose + Maltohexaose  (cytosol)
   Genes: g.3632.peg.1311

6. Amylomaltase (maltohexaose), EC 2.4.1.25
   Maltose + Maltohexaose => D-glucose + maltoheptaose  (cytosol)
   Genes: g.3632.peg.1311

7. Maltodextrin phosphorylase (maltoheptaose), EC 2.4.1.1
   maltoheptaose + phosphate <=> D-Glucose 1-phosphate + Maltohexaose  (cytosol)
   Genes: g.3632.peg.1171

8. 3 phospho D glyceroyl phosphate alpha D glucose 1 phosphate 6 phosphotransferase
   3-Phospho-D-glyceroyl phosphate + D-Glucose 1-phosphate <=> 3-Phospho-D-glycerate + Alpha-D-Glucose 1,6-bisphosphate  (cytosol)
   Genes: g.3632.peg.1630

9. Maltodextrin phosphorylase (maltopentaose), EC 2.4.1.1
   maltopentaose + phosphate <=> D-Glucose 1-phosphate + Maltotetraose  (cytosol)
   Genes: g.3632.peg.1171

10. Maltodextrin phosphorylase (maltohexaose), EC 2.4.1.1
   Maltohexaose + phosphate <=> D-Glucose 1-phosphate + maltopentaose  (cytosol)
   Genes: g.3632.peg.1171

11. 1,4-beta-D-Glucan glucohydrolase, EC 3.2.1.21, 3.2.1.74
   cellobiose + H2O => 2 D-glucose  (cytosol)
   Genes: g.3632.peg.1077

12. 1,4-beta-D-Glucan glucohydrolase, reversible
   cellobiose + H2O <=> 2 beta D-glucose  (cytosol)
   Genes: g.3632.peg.1077

13. beta-fructofuranosidase, EC 3.2.1.26
   H2O + Sucrose 6-phosphate => D-Fructose + D-Glucose 6-phosphate  (cytosol)
   Genes: g.3632.peg.161

14. glycogen synthase (ADPGlc), EC 2.4.1.21
   ADP alpha-D-glucoside(2-) => ADP + Glycogen + H+  (cytosol)
   Genes: g.3632.peg.934

15. glycogen phosphorylase
   Glycogen + phosphate => D-Glucose 1-phosphate  (cytosol)
   Genes: g.3632.peg.1171

16. Alpha-Glucosidase, EC 3.2.1.20
   H2O + Maltose => 2 D-glucose  (cytosol)
   Genes: g.3632.peg.1279

17. maltose-6-phosphate hydrolase
   H2O + Maltose 6-phosphate => D-Glucose 6-phosphate + D-glucose  (cytosol)

18. maltose O-acetyltransferase, EC 2.3.1.79
   Acetyl-CoA + Maltose <=> Acetyl-maltose + CoA  (cytosol)
   Genes: g.3632.peg.1713